Glyoxylate and dicarboxylate metabolism in Lactobacillus amylovorus GRL 1112
Subsystem of AGORA 1.03 Lactobacillus amylovorus GRL 1112, a genome-scale metabolic model of Lactobacillus amylovorus GRL 1112. It holds 4 reactions and 3 genes.

- CO2 + glycolaldehyde => H+ + 3-hydroxypyruvate in the cytosol. Glycoaldehyde:CO2 ligase, encoded by g.3001.peg.1141.
- ATP + D-glycerate => D-Glycerate 2-phosphate + ADP + H+ in the cytosol. Glycerate Kinase (EC 2.7.1.165, 2.7.1.31), encoded by g.3001.peg.584.
- glyoxylate + H+ + NADH => glycolate + NAD+ in the cytosol. Glycolate dehydrogenase (NAD) (EC 1.1.1.26, 1.1.1.29, 1.1.1.79), encoded by (g.3001.peg.2016 and g.3001.peg.2016) or g.3001.peg.2016.
- glyoxylate + H+ + NADPH => glycolate + NADP+ in the cytosol. Glycolate Dehydrogenase (NADP) (EC 1.1.1.79), encoded by g.3001.peg.2016 and g.3001.peg.2016.